One subsystem of 1282.4634 (emmamglass/PATHGENN), a genome-scale metabolic model of Staphylococcus epidermidis: 12 reactions and 9 genes.
The model file names no subsystems; reactions are grouped by the subsystem or pathway that their identifiers have in BiGG, VMH, KEGG or MetaCyc, so a group may be only a fragment of its pathway.
Identifiers like ser:SERP2121 are KEGG genes, often of other species, which seem to stand in for this genome's matching genes.

reaction | equation | compartment | EC | gene rule | PMID
Hydroxymethylglutaryl-Coa Reductase | Mevalonic acid + 2 NAD + CoA <-> HMG-CoA + 2 NADH + 2 H+ | cytosol | 1.1.1.88 | ser:SERP2121 | -
Cdp-Me Kinase | 4--cytidine5-diphospho-2-C-methyl-D-erythritol + ATP <-> 2-phospho-4--cytidine5-diphospho-2-C-methyl-D-erythritol + ADP + H+ | cytosol | 2.7.1.148 | ser:SERP0133 | -
Atp:(R)-5-Phosphomevalonate Phosphotransferase | 5-phosphomevalonate + ATP + H+ <-> ADP + 5-diphosphomevalonate | cytosol | 2.7.4.2 | ser:SERP0240 | -
Atp:(R)-5-Diphosphomevalonate Carboxy-Lyase (Adding Atp; Isopentenyl-Diphosphate-Forming) | 5-diphosphomevalonate + ATP -> Isopentenyldiphosphate + ADP + Phosphate + CO2 | cytosol | 4.1.1.33 | sep:SE0362 | -
(2E,6E)-farnesyl diphosphate synthase | Isopentenyldiphosphate + Geranyldiphosphate -> Farnesyldiphosphate + PPi + H+ | cytosol | 2.5.1.10 | ser:SERP1082 | -
Trans,Trans-Farnesyl-Diphosphate:Isopentenyl-Diphosphate Farnesyltranstransferase | Isopentenyldiphosphate + Farnesyldiphosphate -> PPi + H+ + Geranylgeranyl diphosphate | cytosol | 2.5.1.29 | ser:SERP1082 | -
Heppp Synthase | 4 Isopentenyldiphosphate + Farnesyldiphosphate -> all-trans-Heptaprenyl diphosphate + 4 PPi + 4 H+ | cytosol | 2.5.1.30 | ser:SERP1038 | -
(2E,6E)-farnesyl diphosphate synthetase | DMAPP + Isopentenyldiphosphate -> PPi + H+ + Geranyldiphosphate | cytosol | 2.5.1.1 | ser:SERP1082 | -
Di-Trans,Poly-Cis-Decaprenyl-Diphosphate:Isopentenyl-Diphosphate | trans,trans,cis-Geranylgeranyl diphosphate + 7 Isopentenyldiphosphate -> 7 PPi + 7 H+ + Bactoprenyl diphosphate | cytosol | 2.5.1.31 | ser:SERP0827 | -
Isopentenylpyrophosphate Isomerase | Isopentenyldiphosphate <-> DMAPP | cytosol | 5.3.3.2 | ser:SERP1937 | -
(E)-4-hydroxy-3-methylbut-2-en-1-yl diphosphate reductase | 1-Hydroxy-2-methyl-2-butenyl 4-diphosphate + NADH + H+ -> H2O + NAD + DMAPP | cytosol | 1.17.1.2 | sth:STH1670 | -
(E)-4-hydroxy-3-methylbut-2-en-1-yl diphosphate reductase | NADPH + H+ + 1-Hydroxy-2-methyl-2-butenyl 4-diphosphate -> H2O + NADP + Isopentenyldiphosphate | cytosol | 1.17.1.2 | sth:STH1670 | -

Subsystem: Terpenoid backbone biosynthesis